One subsystem of 1056_or_mb1_mdr_rdr_dp_mb2_lib_bz_fix (JorgeAEP/JorgeEspejel_MasterThesis), a genome-scale metabolic model of an organism or community that the file does not name: 14 reactions and 6 genes.
The model file names no subsystems; reactions are grouped by the subsystem or pathway that their identifiers have in BiGG, VMH, KEGG or MetaCyc, so a group may be only a fragment of its pathway.

1. Acetolactate synthase, EC 2.2.1.6
   (S)-2-Acetolactate + Thiamine diphosphate ⇌ Pyruvate + Hydroxy ethyl Thiamin diphosphate  (cytosol)
   Genes: LGNGDG_03651

2. O3-Acetyl-L-serine acetate-lyase (adding hydrogen sulfide)
   O-Acetyl-L-serine + Reduced thioredoxin + Thiosulfate → Acetate + L-Cysteine + Sulfite + Oxidized thioredoxin + H+  (cytosol)
   Genes: LGNGDG_01183 or LGNGDG_01183 or LGNGDG_03109

3. Aminopeptidase
   Gly asn L + H2O ⇌ L-Asparagine + Glycine  (cytosol)
   Genes: LGNGDG_01994

4. Aminopeptidase
   Gly asp L + H2O ⇌ L-Aspartate + Glycine  (cytosol)
   Genes: LGNGDG_01994

5. Aminopeptidase
   Ala L asp L + H2O ⇌ L-Alanine + L-Aspartate  (cytosol)
   Genes: LGNGDG_01994

6. Aminopeptidase
   H+ + H2O + Met L ala L C8H16N2O3S ⇌ L-Alanine + L-Methionine  (cytosol)
   Genes: LGNGDG_01994

7. Aminopeptidase
   Ala L glu L + H2O ⇌ L-Alanine + L-Glutamate  (cytosol)
   Genes: LGNGDG_01994

8. Aminopeptidase
   Gly glu L + H2O ⇌ L-Glutamate + Glycine  (cytosol)
   Genes: LGNGDG_01994

9. Ornithine transacetylase, EC 2.3.1.35
   N2-Acetyl-L-ornithine + L-Glutamate ⇌ N-Acetyl-L-glutamate + Ornithine  (cytosol)
   Genes: LGNGDG_00932

10. Aminopeptidase
   H2O + Gly pro L C7H12N2O3 → Glycine + H+ + L-Proline  (cytosol)
   Genes: LGNGDG_01994

11. Aminopeptidase
   H2O + Proline-histidine-glutamine tripeptide → L-Glutamate + L-Histidine + L-Proline  (cytosol)
   Genes: LGNGDG_01994

12. Aminopeptidase
   H2O + Serine-glutamine-glycine tripeptide → L-Glutamate + Glycine + L-Serine  (cytosol)
   Genes: LGNGDG_01994

13. Phospho-threonine phosphatase
   H2O + L-Threonine O-3-phosphate ⇌ Phosphate + L-Threonine  (cytosol)

14. PUTA3, EC 1.2.1.88, 1.5.1.12
   L-Glutamate 5-semialdehyde + H2O + NAD+ → L-Glutamate + 2 H+ + NADH  (cytosol)
   Genes: LGNGDG_01607

Genes: LGNGDG_03651, LGNGDG_01183, LGNGDG_03109, LGNGDG_01994, LGNGDG_00932, LGNGDG_01607

Subsystem: Amino Acid Metabolism